One subsystem of EMBL GEMs Microvirga massiliensis JC119, a genome-scale metabolic model of Microvirga massiliensis JC119: 75 reactions and 117 genes.
The model file names no subsystems; reactions are grouped by the subsystem or pathway that their identifiers have in BiGG, VMH, KEGG or MetaCyc, so a group may be only a fragment of its pathway.

reaction | equation | compartment | EC | gene rule | PMID
L-alanine transport via ABC system | ATP [cytosol] + H2O [cytosol] + L-Alanine [extracellular space] -> ADP [cytosol] + L-Alanine [cytosol] + H+ [cytosol] + Phosphate [cytosol] | several | - | (WP_046862002.1 and WP_046866708.1 and WP_046868356.1 and WP_048707667.1 and WP_082145085.1) or (WP_046862866.1 and WP_046864205.1 and WP_046868357.1 and WP_046868358.1 and WP_046868359.1) | -
AMP transport inout via proton symport | AMP [extracellular space] + H+ [extracellular space] <-> AMP [cytosol] + H+ [cytosol] | several | - | - | -
Butanesulfonate transport via ABC system | ATP [cytosol] + H2O [cytosol] + Butanesulfonate [extracellular space] -> ADP [cytosol] + H+ [cytosol] + Phosphate [cytosol] + Butanesulfonate [cytosol] | several | - | WP_046863600.1 and WP_082145827.1 and WP_082145829.1 | -
Calcium efflux  via ABC system | ATP [cytosol] + Calcium [cytosol] + H2O [cytosol] -> ADP [cytosol] + H+ [cytosol] + Phosphate [cytosol] + Calcium [extracellular space] | several | 3.6.3, 3.6.3.8 | WP_082145231.1 | -
Cadmium transport out via ABC system | ATP [cytosol] + Cadmium [cytosol] + H2O [cytosol] -> ADP [cytosol] + H+ [cytosol] + Phosphate [cytosol] + Cadmium [extracellular space] | several | 3.6.3.46 | WP_046868418.1 | -
Choline transport via ABC system | ATP [cytosol] + H2O [cytosol] + Choline [extracellular space] -> ADP [cytosol] + Choline [cytosol] + H+ [cytosol] + Phosphate [cytosol] | several | - | WP_046861814.1 and WP_046861815.1 and WP_046862380.1 and WP_046862381.1 | -
Choline sulfate transport in via ABC system | ATP [cytosol] + H2O [cytosol] + Choline sulfate [extracellular space] -> ADP [cytosol] + H+ [cytosol] + Phosphate [cytosol] + Choline sulfate [cytosol] | several | - | - | -
Citrate transport in via Ni complex | Citrate [extracellular space] + H+ [extracellular space] + Nickel [extracellular space] -> Citrate [cytosol] + H+ [cytosol] + Nickel [cytosol] | several | - | - | -
Cobalt (Co+2) transport via diffusion (extracellular to cytoplasm) | Co2+ [cytosol] <-> Co2+ [extracellular space] | several | - | WP_046862038.1 | -
Chromate transport out via proton antiport | H+ [extracellular space] + Chromate [cytosol] -> H+ [cytosol] + Chromate [extracellular space] | several | - | - | -
Cytosine transport in via proton symport | Cytosine [extracellular space] + H+ [extracellular space] -> Cytosine [cytosol] + H+ [cytosol] | several | - | WP_082145716.1 | -
Copper export via ATPase | ATP [cytosol] + Cu2+ [cytosol] + H2O [cytosol] -> ADP [cytosol] + H+ [cytosol] + Phosphate [cytosol] + Cu2+ [extracellular space] | several | 3.6.3.4 | WP_046867207.1 or WP_046867846.1 or WP_082145418.1 | -
Dodecanoate transport via proton symport | Dodecanoate (n-C12:0) [periplasm] + H+ [periplasm] -> Dodecanoate (n-C12:0) [cytosol] + H+ [cytosol] | several | - | WP_046867225.1 | -
Dextrin transport in via proton symport | H+ [extracellular space] + Dextrin [extracellular space] -> H+ [cytosol] + Dextrin [cytosol] | several | - | - | -
1-deoxy-d-xyluose transport | 1-deoxy-D-xylulose [extracellular space] <-> 1-deoxy-D-xylulose [periplasm] | several | - | - | -
Ethanesulfonate transport via ABC system | ATP [cytosol] + H2O [cytosol] + Ethanesulfonate [extracellular space] -> ADP [cytosol] + H+ [cytosol] + Phosphate [cytosol] + Ethanesulfonate [cytosol] | several | - | WP_046863600.1 and WP_082145827.1 and WP_082145829.1 | -
Iron (II) transport via ABC system | ATP [cytosol] + H2O [cytosol] + Fe2+ [extracellular space] -> ADP [cytosol] + Fe2+ [cytosol] + H+ [cytosol] + Phosphate [cytosol] | several | - | WP_046867681.1 or (WP_046861947.1 and WP_082145131.1) | -
Iron (III) transport via ABC system | ATP [cytosol] + H2O [cytosol] + Fe3+ [extracellular space] -> ADP [cytosol] + Fe3+ [cytosol] + H+ [cytosol] + Phosphate [cytosol] | several | 3.6.3.30 | (WP_046861947.1 and WP_082145131.1) or (WP_046864905.1 and WP_046868656.1 and WP_082145872.1) or (WP_046868656.1 and WP_046868657.1 and WP_082145872.1) | -
Folate transport via proton simport | H+ [extracellular space] + Folate [extracellular space] <-> H+ [cytosol] + Folate [cytosol] | several | - | - | -
D-fructose transport via PEP:Pyr PTS | Phosphoenolpyruvate [cytosol] + D-Fructose [extracellular space] -> D-Fructose 1-phosphate [cytosol] + Pyruvate [cytosol] | several | - | WP_046862294.1 or (WP_046862294.1 and WP_046864241.1 and WP_082145442.1) | -
D-galactonate transport via proton symport, reversible | D-Galactonate [extracellular space] + H+ [extracellular space] <-> D-Galactonate [cytosol] + H+ [cytosol] | several | - | WP_046862622.1 | -
Galactitol transport via PEP:Pyr PTS | Phosphoenolpyruvate [cytosol] + Galactitol [extracellular space] -> Galactitol 1-phosphate [cytosol] + Pyruvate [cytosol] | several | - | - | -
D-galacturonate transport via proton symport, reversible | D-Galacturonate [extracellular space] + H+ [extracellular space] <-> D-Galacturonate [cytosol] + H+ [cytosol] | several | - | WP_046862622.1 or WP_046862781.1 | -
D-glucose transport via ABC system | ATP [cytosol] + H2O [cytosol] + D-Glucose [extracellular space] -> ADP [cytosol] + D-Glucose [cytosol] + H+ [cytosol] + Phosphate [cytosol] | several | 3.6.3.17 | WP_046862858.1 and WP_046862942.1 and WP_082145311.1 | -
D-glucuronate transport via proton symport, reversible | D-Glucuronate [extracellular space] + H+ [extracellular space] <-> D-Glucuronate [cytosol] + H+ [cytosol] | several | - | WP_046862622.1 or WP_046862781.1 | -
L-glutamine transport via ABC system | ATP [cytosol] + H2O [cytosol] + L-Glutamine [extracellular space] -> ADP [cytosol] + L-Glutamine [cytosol] + H+ [cytosol] + Phosphate [cytosol] | several | 3.6.3.21 | (WP_046865589.1 and WP_046865590.1 and WP_046865591.1) or (WP_046862851.1 and WP_046868935.1 and WP_046869706.1 and WP_082145408.1) | -
L-glutamate transport via ABC system | ATP [cytosol] + H2O [cytosol] + L-Glutamate [extracellular space] -> ADP [cytosol] + L-Glutamate [cytosol] + H+ [cytosol] + Phosphate [cytosol] | several | 3.6.3.21 | WP_046863788.1 and WP_046868169.1 | -
Glycine transport via ABC system | ATP [cytosol] + H2O [cytosol] + Glycine [periplasm] -> ADP [cytosol] + Glycine [cytosol] + H+ [cytosol] + Phosphate [cytosol] | several | - | (WP_046863305.1 and WP_046863306.1 and WP_046863789.1 and WP_046863847.1) or (WP_046862004.1 and WP_046866064.1 and WP_046866065.1 and WP_046866066.1 and WP_046866067.1) | -
Glycine betaine transport via ABC system | ATP [cytosol] + H2O [cytosol] + Glycine betaine [extracellular space] -> ADP [cytosol] + Glycine betaine [cytosol] + H+ [cytosol] + Phosphate [cytosol] | several | - | (WP_046865646.1 and WP_046865647.1 and WP_046865840.1) or (WP_046861814.1 and WP_046861815.1 and WP_046862380.1 and WP_046862381.1) | -
Glycine betaine transport via proton symport, reversible | Glycine betaine [extracellular space] + H+ [extracellular space] <-> Glycine betaine [cytosol] + H+ [cytosol] | several | - | - | -
Sn-Glycerol 3-phosphate transport via ABC system | ATP [cytosol] + H2O [cytosol] + Glycerol 3-phosphate [extracellular space] -> ADP [cytosol] + Glycerol 3-phosphate [cytosol] + H+ [cytosol] + Phosphate [cytosol] | several | 3.6.3.20 | (WP_046861576.1 and WP_046861577.1 and WP_048710018.1) or (WP_046862941.1 and WP_046864227.1 and WP_046864228.1 and WP_046864229.1) | -
Hexadecanoate transport via proton symport | H+ [extracellular space] + Hexadecanoate (n-C16:0) [extracellular space] -> H+ [cytosol] + Hexadecanoate (n-C16:0) [cytosol] | several | - | WP_046865489.1 | -
Hexadecanoate transport via proton symport | H+ [periplasm] + Hexadecanoate (n-C16:0) [periplasm] -> H+ [cytosol] + Hexadecanoate (n-C16:0) [cytosol] | several | - | WP_046865489.1 | -
Hexanesulfonate transport via ABC system | ATP [cytosol] + H2O [cytosol] + Hexanesulfonate [extracellular space] -> ADP [cytosol] + H+ [cytosol] + Phosphate [cytosol] + Hexanesulfonate [cytosol] | several | - | WP_046863600.1 and WP_082145827.1 and WP_082145829.1 | -
Mercury transport | Hg2+ [extracellular space] <-> Hg2+ [cytosol] | several | - | - | -
L-isoleucine transport via ABC system | ATP [cytosol] + H2O [cytosol] + L-Isoleucine [extracellular space] -> ADP [cytosol] + H+ [cytosol] + L-Isoleucine [cytosol] + Phosphate [cytosol] | several | - | (WP_046862002.1 and WP_046866708.1 and WP_046868356.1 and WP_048707667.1 and WP_082145085.1) or (WP_046862866.1 and WP_046864205.1 and WP_046868357.1 and WP_046868358.1 and WP_046868359.1) | -
Inositol transport in via proton symport | H+ [extracellular space] + Myo-Inositol [extracellular space] <-> H+ [cytosol] + Myo-Inositol [cytosol] | several | - | - | -
Isethionate transport via ABC system | ATP [cytosol] + H2O [cytosol] + Isethionate [extracellular space] -> ADP [cytosol] + H+ [cytosol] + Phosphate [cytosol] + Isethionate [cytosol] | several | - | WP_046863600.1 and WP_082145827.1 and WP_082145829.1 | -
Cysteate transport via ABC system | ATP [cytosol] + H2O [cytosol] + L-Cysteate [extracellular space] -> ADP [cytosol] + H+ [cytosol] + Phosphate [cytosol] + L-Cysteate [cytosol] | several | - | WP_046863600.1 and WP_082145827.1 and WP_082145829.1 | -
L-leucine transport via ABC system | ATP [cytosol] + H2O [cytosol] + L-Leucine [extracellular space] -> ADP [cytosol] + H+ [cytosol] + L-Leucine [cytosol] + Phosphate [cytosol] | several | - | (WP_046862002.1 and WP_046866708.1 and WP_046868356.1 and WP_048707667.1 and WP_082145085.1) or (WP_046862866.1 and WP_046864205.1 and WP_046868357.1 and WP_046868358.1 and WP_046868359.1) | -
L lysine transport out via proton antiport reversible | L-Lysine [cytosol] + H+ [extracellular space] -> H+ [cytosol] + L-Lysine [extracellular space] | several | - | WP_046861757.1 | -
Maltose transport via ABC system | ATP [cytosol] + H2O [cytosol] + Maltose [extracellular space] -> ADP [cytosol] + H+ [cytosol] + Maltose [cytosol] + Phosphate [cytosol] | several | 3.6.3.19 | WP_046862858.1 and WP_046862942.1 and WP_082145311.1 | -
MALTHPabc | ATP [cytosol] + H2O [cytosol] + Maltoheptaose [extracellular space] -> ADP [cytosol] + H+ [cytosol] + Maltoheptaose [cytosol] + Phosphate [cytosol] | several | - | WP_046862858.1 and WP_046862942.1 and WP_082145311.1 | -
L-methionine transport via ABC system | ATP [cytosol] + H2O [cytosol] + L-Methionine [extracellular space] -> ADP [cytosol] + H+ [cytosol] + L-Methionine [cytosol] + Phosphate [cytosol] | several | - | WP_046864899.1 and WP_046864900.1 and WP_046864901.1 | -
Magnesium transport via ABC system | ATP [cytosol] + H2O [cytosol] + Magnesium [extracellular space] -> ADP [cytosol] + H+ [cytosol] + Magnesium [cytosol] + Phosphate [cytosol] | several | 3.6.3.2 | WP_082145478.1 | -
Magnesium transport in/out via permease (no H+) | Magnesium [extracellular space] -> Magnesium [cytosol] | several | - | WP_046862038.1 or WP_046865311.1 or WP_046868546.1 or WP_046869617.1 | -
Manganese transport via ABC system | ATP [cytosol] + H2O [cytosol] + Mn2+ [extracellular space] -> ADP [cytosol] + H+ [cytosol] + Mn2+ [cytosol] + Phosphate [cytosol] | several | 3.6.3.35 | WP_046863791.1 and WP_046863792.1 and WP_046863971.1 and WP_048707866.1 | -
Manganese transport in via proton symport | H+ [extracellular space] + Mn2+ [extracellular space] -> H+ [cytosol] + Mn2+ [cytosol] | several | - | WP_046863986.1 | -
Methanesulfonate transport via ABC system | ATP [cytosol] + H2O [cytosol] + Methanesulfonate [extracellular space] -> ADP [cytosol] + H+ [cytosol] + Methanesulfonate [cytosol] + Phosphate [cytosol] | several | - | WP_046863600.1 and WP_082145827.1 and WP_082145829.1 | -
Sodium proton antiporter (H:NA is 2) | Sodium [cytosol] + 2 H+ [extracellular space] -> 2 H+ [cytosol] + Sodium [extracellular space] | several | - | WP_046862565.1 | -
O-antigen unit (O5) translocase | H+ [periplasm] + Undecaprenyl diphosphate galactose-rhamnose-mannose-abequose-acetyl [cytosol] -> H+ [cytosol] + Undecaprenyl diphosphate galactose-rhamnose-mannose-abequose-acetyl [periplasm] | several | - | - | -
O-antigen unit (O5) translocase | Undecaprenyl diphosphate galactose-rhamnose-mannose-abequose-acetyl [periplasm] -> Undecaprenyl diphosphate galactose-rhamnose-mannose-abequose-acetyl [extracellular space] | several | - | - | -
Octadecanoate transport via proton symport | H+ [extracellular space] + Octadecanoate (n-C18:0) [extracellular space] -> H+ [cytosol] + Octadecanoate (n-C18:0) [cytosol] | several | - | WP_046865489.1 | -
Phosphate transport via ABC system | ATP [cytosol] + H2O [cytosol] + Phosphate [extracellular space] -> ADP [cytosol] + H+ [cytosol] + 2 Phosphate [cytosol] | several | 3.6.3.27 | WP_046865531.1 and WP_046865532.1 and WP_046865533.1 and WP_074078329.1 | -
Phosphate transport in/out via three Na+ symporter | 3 Sodium [extracellular space] + Phosphate [extracellular space] -> 3 Sodium [cytosol] + Phosphate [cytosol] | several | - | WP_046863631.1 | -
L-proline transport via ABC system | ATP [cytosol] + H2O [cytosol] + L-Proline [extracellular space] -> ADP [cytosol] + H+ [cytosol] + Phosphate [cytosol] + L-Proline [cytosol] | several | - | WP_046865646.1 and WP_046865647.1 and WP_046865840.1 | -
Putrescine transport via ABC system | ATP [cytosol] + H2O [cytosol] + Putrescine [extracellular space] -> ADP [cytosol] + H+ [cytosol] + Phosphate [cytosol] + Putrescine [cytosol] | several | 3.6.3.31 | (WP_046861530.1 and WP_046864936.1 and WP_046864937.1 and WP_046865061.1) or (WP_046862820.1 and WP_046862821.1 and WP_046865625.1 and WP_082145573.1) or (WP_046867311.1 and WP_046867474.1 and WP_082145675.1 and WP_082145745.1) | -
D-ribose transport via ABC system | ATP [cytosol] + H2O [cytosol] + D-Ribose [extracellular space] -> ADP [cytosol] + H+ [cytosol] + Phosphate [cytosol] + D-Ribose [cytosol] | several | 3.6.3.17 | WP_046862858.1 and WP_046862942.1 and WP_082145311.1 | -
L-serine transport via ABC system (periplasm) | ATP [cytosol] + H2O [cytosol] + L-Serine [periplasm] -> ADP [cytosol] + H+ [cytosol] + Phosphate [cytosol] + L-Serine [cytosol] | several | - | WP_046862004.1 and WP_046866064.1 and WP_046866065.1 and WP_046866066.1 and WP_046866067.1 | -
SKMt2 | H+ [extracellular space] + Shikimate [extracellular space] <-> H+ [cytosol] + Shikimate [cytosol] | several | - | WP_046868124.1 | -
Sulfate transport in via proton symport | H+ [extracellular space] + Sulfate [extracellular space] -> H+ [cytosol] + Sulfate [cytosol] | several | - | WP_046864333.1 or WP_082145083.1 or WP_082145971.1 | -
Spermidine transport via ABC system | ATP [cytosol] + H2O [cytosol] + Spermidine [extracellular space] -> ADP [cytosol] + H+ [cytosol] + Phosphate [cytosol] + Spermidine [cytosol] | several | 3.6.3.31 | (WP_046862820.1 and WP_046862821.1 and WP_046865625.1 and WP_082145573.1) or (WP_046867311.1 and WP_046867474.1 and WP_082145675.1 and WP_082145745.1) | -
Sulfur diffusion | Sulfur [extracellular space] <-> Sulfur [cytosol] | several | - | none (spontaneous) | -
Sulfoacetate transport via ABC system | ATP [cytosol] + H2O [cytosol] + Sulfoacetate [extracellular space] -> ADP [cytosol] + H+ [cytosol] + Phosphate [cytosol] + Sulfoacetate [cytosol] | several | - | WP_046863600.1 and WP_082145827.1 and WP_082145829.1 | -
Sulfate transport via ABC system | ATP [cytosol] + H2O [cytosol] + Sulfate [extracellular space] -> ADP [cytosol] + H+ [cytosol] + Phosphate [cytosol] + Sulfate [cytosol] | several | 3.6.3.25 | WP_082145783.1 | -
Tartrate/succinate antiporter | Succinate [cytosol] + L-tartrate [extracellular space] <-> L-tartrate [cytosol] + Succinate [extracellular space] | several | - | - | -
Taurine transport via ABC system | ATP [cytosol] + H2O [cytosol] + Taurine [extracellular space] -> ADP [cytosol] + H+ [cytosol] + Phosphate [cytosol] + Taurine [cytosol] | several | 3.6.3.36 | WP_046863600.1 and WP_082145827.1 and WP_082145829.1 | -
Thiamine transport via ABC system | ATP [cytosol] + H2O [cytosol] + Thiamin [extracellular space] -> ADP [cytosol] + H+ [cytosol] + Phosphate [cytosol] + Thiamin [cytosol] | several | - | WP_046864418.1 and WP_046864419.1 and WP_046864606.1 | -
Trehalose  transport via ABC system | ATP [cytosol] + H2O [cytosol] + Trehalose [extracellular space] -> ADP [cytosol] + H+ [cytosol] + Phosphate [cytosol] + Trehalose [cytosol] | several | - | WP_046862858.1 and WP_046862942.1 and WP_082145311.1 | -
Thiosulfate transport via ABC system | ATP [cytosol] + H2O [cytosol] + Thiosulfate [extracellular space] -> ADP [cytosol] + H+ [cytosol] + Phosphate [cytosol] + Thiosulfate [cytosol] | several | 3.6.3.25 | WP_082145783.1 | -
Tetradecanoate transport via proton symport | H+ [extracellular space] + Tetradecanoate (n-C14:0) [extracellular space] -> H+ [cytosol] + Tetradecanoate (n-C14:0) [cytosol] | several | - | WP_046865489.1 | -
Tetradecanoate transport via proton symport | H+ [periplasm] + Tetradecanoate (n-C14:0) [periplasm] -> H+ [cytosol] + Tetradecanoate (n-C14:0) [cytosol] | several | - | WP_046867225.1 | -
Uracil transport in via proton symport | H+ [extracellular space] + Uracil [extracellular space] -> H+ [cytosol] + Uracil [cytosol] | several | - | WP_046863490.1 | -
L-valine transport via ABC system | ATP [cytosol] + H2O [cytosol] + L-Valine [extracellular space] -> ADP [cytosol] + H+ [cytosol] + Phosphate [cytosol] + L-Valine [cytosol] | several | - | (WP_046862002.1 and WP_046866708.1 and WP_046868356.1 and WP_048707667.1 and WP_082145085.1) or (WP_046862866.1 and WP_046864205.1 and WP_046868357.1 and WP_046868358.1 and WP_046868359.1) | -
D-xylose transport via ABC system | ATP [cytosol] + H2O [cytosol] + D-Xylose [extracellular space] -> ADP [cytosol] + H+ [cytosol] + Phosphate [cytosol] + D-Xylose [cytosol] | several | - | (WP_046862858.1 and WP_046862942.1 and WP_082145311.1) or (WP_046864323.1 and WP_048708868.1 and WP_082145704.1) or (WP_046862178.1 and WP_046862179.1 and WP_046863758.1 and WP_046863759.1 and WP_046863760.1) | -

Subsystem: Transport